Transport in Corynebacterium sputi DSM 45148
Subsystem of 1111729.3 (emmamglass/ProbioticsAndWomensHealth), a genome-scale metabolic model of Corynebacterium sputi DSM 45148. It holds 40 reactions.
The model file names no subsystems; reactions are grouped by the subsystem or pathway that their identifiers have in BiGG, VMH, KEGG or MetaCyc, so a group may be only a fragment of its pathway.

1. Cotransport of L-methionine and H+
   2 L-Methionine [extracellular] + 2 H+ [extracellular] <-> 2 L-Methionine [cytosol] + 2 H+ [cytosol]

2. Folate Transport (Plastidial Membrane)
   Folate [extracellular] <-> Folate [cytosol]

3. Pyridoxine active transporter
   Pyridoxol [extracellular] + H2O [cytosol] + ATP [cytosol] -> ADP [cytosol] + Phosphate [cytosol] + H+ [cytosol] + Pyridoxol [cytosol]

4. Light_rxn_1
   2 NADPH [cytosol] + O2 [cytosol] + 14 H+ [cytosol] -> 2 H2O [extracellular] + 2 NADP [cytosol] + 12 H+ [extracellular]

5. Nonpolar-Amino-Acid-Transporting Atpase, EC 3.6.3.22
   L-Proline [extracellular] + H2O [extracellular] + ATP [cytosol] -> ADP [cytosol] + Phosphate [cytosol] + H+ [cytosol] + L-Proline [cytosol]

6. hco3 transport
   H2CO3 [extracellular] + H+ [extracellular] <-> H+ [cytosol] + H2CO3 [cytosol]

7. bicarbonate transport (Na/HCO3 cotransport)
   H2CO3 [extracellular] + Na+ [extracellular] <-> H2CO3 [cytosol] + Na+ [cytosol]

8. Biotin ABC transporter
   BIOT [extracellular] + H2O [extracellular] + ATP [cytosol] -> ADP [cytosol] + Phosphate [cytosol] + H+ [cytosol] + BIOT [cytosol]

9. Cotransport of L-phenylalanine and H+
   2 L-Phenylalanine [extracellular] + 2 H+ [extracellular] <-> 2 L-Phenylalanine [cytosol] + 2 H+ [cytosol]

10. Nicotinamide Transport
   Nicotinamide [extracellular] <-> Nicotinamide [cytosol]

11. Nitrite reductase (Menaquinol-8)
   3 Menaquinol 8 [extracellular] + H+ [extracellular] + Nitrite [extracellular] -> 3 Menaquinone 8 [cytosol] + 2 H2O [cytosol] + NH3 [cytosol]

12. Trithionate Reductase
   Trithionate [extracellular] + Menaquinol 8 [extracellular] <-> Sulfite [cytosol] + H2S2O3 [cytosol] + Menaquinone 8 [cytosol]

13. Chloride/Proton Antiport
   2 Cl- [extracellular] + H+ [extracellular] <-> H+ [cytosol] + 2 Cl- [cytosol]

14. cobalt transport in via permease (no H+)
   Co2+ [extracellular] <-> Co2+ [cytosol]

15. Cotransport of L-leucine and H+
   2 L-Leucine [extracellular] + 2 H+ [extracellular] <-> 2 H+ [cytosol] + 2 L-Leucine [cytosol]

16. Abc-Type Manganese Permease Complex, EC 3.6.3.35, 3.A.1.15.-, 7.2.2.c
   Mn2+ [extracellular] + H2O [extracellular] + ATP [cytosol] <-> Mn2+ [cytosol] + ADP [cytosol] + Phosphate [cytosol] + H+ [cytosol]

17. Nonpolar-Amino-Acid-Transporting Atpase, EC 3.6.3.22
   L-Valine [extracellular] + H2O [extracellular] + ATP [cytosol] -> ADP [cytosol] + Phosphate [cytosol] + H+ [cytosol] + L-Valine [cytosol]

18. Riboflavin permease
   Riboflavin [extracellular] <-> Riboflavin [cytosol]

19. Mg2+-Importing Atpase, EC 3.6.3.2, 7.2.2.m
   Mg [extracellular] + H2O [extracellular] + ATP [cytosol] -> ADP [cytosol] + Phosphate [cytosol] + H+ [cytosol] + Mg [cytosol]

20. Glucose-6-phosphate transport via phosphate antiport
   D-glucose-6-phosphate [extracellular] + 2 Phosphate [extracellular] <-> 2 Phosphate [cytosol] + D-glucose-6-phosphate [cytosol]

21. D-Glucose 6-phosphate transport via proton symport
   H+ [extracellular] + D-glucose-6-phosphate [extracellular] <-> H+ [cytosol] + D-glucose-6-phosphate [cytosol]

22. ATP phosphohydrolase (polar-amino-acid-importing), EC 3.6.3.21
   L-Tyrosine [extracellular] + H2O [extracellular] + ATP [cytosol] -> ADP [cytosol] + Phosphate [cytosol] + H+ [cytosol] + L-Tyrosine [cytosol]

23. Cotransport of L-histidine and H+
   2 H+ [extracellular] + 2 L-Histidine [extracellular] <-> 2 H+ [cytosol] + 2 L-Histidine [cytosol]

24. Thiamine Transport Via Abc System, EC 7.6.2.p
   Thiamin [extracellular] + H2O [extracellular] + ATP [cytosol] -> ADP [cytosol] + Phosphate [cytosol] + H+ [cytosol] + Thiamin [cytosol]

25. cytidine transport via diffusion (extracellular to periplasm)
   Cytidine [extracellular] <-> Cytidine [cytosol]

26. adenosine transport via diffusion (extracellular to periplasm)
   Adenosine [extracellular] <-> Adenosine [cytosol]

27. calcium efflux  via ABC system, EC 3.6.3.-, 3.6.3.8, 7.2.2.h
   H2O [extracellular] + ATP [cytosol] + Ca2+ [extracellular] <-> ADP [cytosol] + Phosphate [cytosol] + Ca2+ [cytosol] + H+ [cytosol]

28. Phosphate-Transporting Atpase, EC 3.6.3.27, 3.A.1.7.-, 7.3.2.1
   H2O [extracellular] + Phosphate [extracellular] + ATP [cytosol] -> ADP [cytosol] + 2 Phosphate [cytosol] + H+ [cytosol]

29. Nonpolar-Amino-Acid-Transporting Atpase, EC 3.6.3.22
   H2O [extracellular] + ATP [cytosol] + L-Tryptophan [extracellular] -> ADP [cytosol] + Phosphate [cytosol] + L-Tryptophan [cytosol] + H+ [cytosol]

30. Cotransport of L-alanine and H+
   2 L-Alanine [extracellular] + 2 H+ [extracellular] <-> 2 L-Alanine [cytosol] + 2 H+ [cytosol]

31. Trans-Rxnbwi-115362.Ce.Maizeexp.Asn_Asn
   L-Asparagine [extracellular] <-> L-Asparagine [cytosol]

32. Trans-Rxnbwi-115637.Ce.Maizeexp.Thr_Thr
   H+ [extracellular] + L-Threonine [extracellular] <-> H+ [cytosol] + L-Threonine [cytosol]

33. sodium independent glutamine/arginine exchange
   L-Arginine [extracellular] + L-Glutamine [extracellular] <-> L-Arginine [cytosol] + L-Glutamine [cytosol]

34. glucose 1-dehydrogenase (NADP) extracellular
   NADP [cytosol] + D-Glucose [extracellular] <-> NADPH [cytosol] + H+ [cytosol] + Gluconolactone [cytosol]

35. Cotransport of L-serine and H+
   2 L-Serine [extracellular] + 2 H+ [extracellular] <-> 2 L-Serine [cytosol] + 2 H+ [cytosol]

36. Cotransport of L-cysteine and H+
   2 H+ [extracellular] + 2 L-Cysteine [extracellular] <-> 2 H+ [cytosol] + 2 L-Cysteine [cytosol]

37. Cotransport of L-glycine and H+
   2 Glycine [extracellular] + 2 H+ [extracellular] <-> 2 Glycine [cytosol] + 2 H+ [cytosol]

38. L-Isoleucine Transport In Via Sodium Symport
   L-Isoleucine [extracellular] + Na+ [extracellular] <-> L-Isoleucine [cytosol] + Na+ [cytosol]

39. aspartate-glutamate peroxisomal shuttle
   L-Glutamate [extracellular] + L-Aspartate [extracellular] <-> L-Glutamate [cytosol] + L-Aspartate [cytosol]

40. L-Lysine Transport Out Via Proton Antiport Reversible
   L-Lysine [extracellular] + H+ [extracellular] <-> L-Lysine [cytosol] + H+ [cytosol]